Cardiolipin Biosynthesis CL(22:5(7Z,10Z,13Z,16Z,19Z)/18:4(6Z,9Z,12Z,15Z)/18:0/18:0) (SMP0244871)

Organism: Homo sapiens
Category: Metabolite Pathway / Metabolic

Reactions among these elements
1. Dihydroxyacetone phosphate + NADH => Glycerol 3-phosphate + NAD; catalysed by Glycerol-3-phosphate dehydrogenase [NAD(+)], cytoplasmic (GPD1)
2. Clupanodonoyl-CoA + Glycerol 3-phosphate => Coenzyme A + LysoPA(22:5(7Z,10Z,13Z,16Z,19Z)/0:0); catalysed by Glycerol-3-phosphate acyltransferase (GPAM)

Proteins
Glycerol-3-phosphate dehydrogenase [NAD(+)], cytoplasmic (GPD1, P21695); 1-Acyl-sn-glycerol-3-phosphate acyltransferase epsilon (AGPAT5, Q9NUQ2); Phosphatidate cytidylyltransferase 2 (CDS2, O95674); CDP-diacylglycerol--glycerol-3-phosphate 3-phosphatidyltransferase, mitochondrial (PGS1, Q32NB8); Phosphatidylglycerophosphatase and protein-tyrosine phosphatase 1 (PTPMT1, Q8WUK0); Cardiolipin synthase (CRLS1, Q9UJA2); Glycerol-3-phosphate acyltransferase

Genes in the diagram
GPAM

Metabolites
CDP-DG(18:0/18:0); Clupanodonoyl-CoA; Coenzyme A; Cytidine monophosphate; Cytidine triphosphate; Dihydroxyacetone phosphate; Glycerol 3-phosphate; Hydrogen Ion; LysoPA(22:5(7Z,10Z,13Z,16Z,19Z)/0:0); NAD; NADH; PA(22:5(7Z,10Z,13Z,16Z,19Z)/18:4(6Z,9Z,12Z,15Z)); PG(16:0/16:0); Phosphate; Pyrophosphate; Stearidonoyl-CoA; Water

Summary
Cardiolipin (CL) is an important component of the inner mitochondrial membrane where it constitutes about 20% of the total lipid composition. It is essential for the optimal function of numerous enzymes that are involved in mitochondrial energy metabolism (Wikipedia). Cardiolipin biosynthesis occurs mainly in the mitochondria, but there also exists an alternative synthesis route for CDP-diacylglycerol that takes place in the endoplasmic reticulum. This second route may supplement this pathway. All membrane-localized enzymes are coloured dark green in the image. First, dihydroxyacetone phosphate (or glycerone phosphate) from glycolysis is used by the cytosolic enzyme glycerol-3-phosphate dehydrogenase [NAD(+)] to synthesize sn-glycerol 3-phosphate. Second, the mitochondrial outer membrane enzyme glycerol-3-phosphate acyltransferase esterifies an acyl-group to the sn-1 position of sn-glycerol 3-phosphate to form 1-acyl-sn-glycerol 3-phosphate (lysophosphatidic acid or LPA). Third, the enzyme 1-acyl-sn-glycerol-3-phosphate acyltransferase converts LPA into phosphatidic acid (PA or 1,2-diacyl-sn-glycerol 3-phosphate) by esterifying an acyl-group to the sn-2 position of the glycerol backbone. PA is then transferred to the inner mitochondrial membrane to continue cardiolipin synthesis. Fourth, magnesium-dependent phosphatidate cytidylyltransferase catalyzes the conversion of PA into CDP-diacylglycerol. Fifth, CDP-diacylglycerol--glycerol-3-phosphate 3-phosphatidyltransferase synthesizes phosphatidylglycerophosphate (PGP). Sixth, phosphatidylglycerophosphatase and protein-tyrosine phosphatase dephosphorylates PGP to form phosphatidylglycerol (PG). Last, cardiolipin synthase catalyzes the synthesis of cardiolipin by transferring a phosphatidyl group from a second CDP-diacylglycerol to PG. It requires a divalent metal cation cofactor.

References
PMID 16678169, PMID 21173190, PMID 22409430, PMID 18238778, PMID 24549054, PMID 7772607, PMID 14702039, PMID 17974005